Drug metabolism in Enterococcus faecium E1626
Subsystem of AGORA2 Enterococcus faecium E1626, a genome-scale metabolic model of Enterococcus faecium E1626, version 2.01. It holds 4 reactions and 2 genes.

- Chloramphenicol + H+ + NADPH <=> H2O + NADP+ + Nitrosochloramphenicol in the cytosol. Chloramphenicol Microbiota nitroreduction, encoded by 1138907.3.2343.peg.
- Clonazepam + 3 H+ + 3 NADPH <=> 7-Aminoclonazepam + 2 H2O + 3 NADP+ in the cytosol. Clonazepam Microbiota nitroreduction, encoded by 1138907.3.2343.peg.
- Gemcitabine + H2O + H+ => 2,2-Difluorodeoxyuridine + Ammonium in the cytosol. Cytidine Deaminase (Gemcitabine), encoded by 1138907.3.1938.peg.
- 3 H+ + 3 NADPH + Nitrazepam, Benzalin, Neozepam <=> 7-Amino Nitrozepam + 2 H2O + 3 NADP+ in the cytosol. Nitrazepam Microbiota nitroreduction, encoded by 1138907.3.2343.peg.